Glyoxylate and dicarboxylate metabolism in Secundilactobacillus silagei JCM 19001
Subsystem of Lactobacillus silagei JCM 19001 strain IWT126 (Tjmoutinho/Lactobacillus), a genome-scale metabolic model of Secundilactobacillus silagei JCM 19001. It holds 8 reactions and 7 genes.
The model file names no subsystems; reactions are grouped by the subsystem or pathway that their identifiers have in BiGG, VMH, KEGG or MetaCyc, so a group may be only a fragment of its pathway.

- NAD + Glycerate <=> NADH + H+ + Tartronate semialdehyde in the cytosol. (R)-Glycerate:NAD+ oxidoreductase (EC 1.1.1.60), encoded by 1302250_._4_._peg_._148 or 1302250_._4_._peg_._148.
- NADP + Glycerate <=> NADPH + H+ + Tartronate semialdehyde in the cytosol. (R)-Glycerate:NADP+ oxidoreductase (EC 1.1.1.60), encoded by 1302250_._4_._peg_._148 or 1302250_._4_._peg_._148.
- ATP + CoA + Oxalate <=> PPi + AMP + Oxalyl-CoA in the cytosol. Oxalate:CoA ligase (AMP-forming) (EC 6.2.1.8), encoded by 1302250_._4_._peg_._489.
- NAD + Glycine + Tetrahydrofolate <=> NADH + CO2 + NH3 + 5-10-Methylenetetrahydrofolate in the cytosol. glycine synthase (EC 1.4.4.2, 1.8.1.4, 2.1.2.10), encoded by 1302250_._4_._peg_._1421.
- H+ + Hydroxypyruvate <=> CO2 + Glycolaldehyde in the cytosol. hydroxypyruvate carboxy-lyase (glycolaldehyde-forming) (EC 4.1.1.40), encoded by 1302250_._4_._peg_._847 or 1302250_._4_._peg_._848.
- H2O + NAD + Glycolaldehyde => NADH + 2 H+ + Glycolate in the cytosol. glycolaldehyde:NAD+ oxidoreductase (EC 1.2.1.21), encoded by 1302250_._4_._peg_._243.
- NADP + Glycolate <=> NADPH + Glyoxalate + H+ in the cytosol. Glycolate:NADP+ oxidoreductase (EC 1.1.1.26, 1.1.1.79), encoded by 1302250_._4_._peg_._384 and 1302250_._4_._peg_._384.
- NAD + Glycolate <=> NADH + Glyoxalate + H+ in the cytosol. Glycolate:NAD+ oxidoreductase (EC 1.1.1.26, 1.1.1.29, 1.1.99.14), encoded by (1302250_._4_._peg_._384 and 1302250_._4_._peg_._384) or 1302250_._4_._peg_._384.

Genes: 1302250_._4_._peg_._148, 1302250_._4_._peg_._384, 1302250_._4_._peg_._243, 1302250_._4_._peg_._489, 1302250_._4_._peg_._1421, 1302250_._4_._peg_._847, 1302250_._4_._peg_._848